Glycerolipid metabolism in Enterococcus faecalis
Subsystem of Enterococcus_faecalis (RamanLab/Metabolic-Modelling-of-the-ISS-Microbiome), a genome-scale metabolic model of Enterococcus faecalis. It holds 3 reactions and 5 genes.
The model file names no subsystems; reactions are grouped by the subsystem or pathway that their identifiers have in BiGG, VMH, KEGG or MetaCyc, so a group may be only a fragment of its pathway.

1. glycerol:NAD+ 2-oxidoreductase, EC 1.1.1.6
   NAD + Glycerol <=> NADH + H+ + Glycerone  (cytosol)
   Genes: EF1358 and EF3140

2. ATP:glycerol 3-phosphotransferase, EC 2.7.1.30
   ATP + Glycerol <=> ADP + H+ + Glycerol-3-phosphate  (cytosol)
   Genes: EF1929

3. Glycerol:NAD+ oxidoreductase, EC 1.1.1.-, 1.1.1.21, 1.1.1.72, 1.1.1.1
   NAD + Glycerol <=> NADH + H+ + D-Glyceraldehyde  (cytosol)
   Genes: EF1826 and EF0900

Genes: EF1358, EF3140, EF1929, EF1826, EF0900